36834.0 (lanl/friendlyNets): Reactions with no subsystem (part 1 of 2)
Organism: Clostridium celatum
265 reactions and 221 genes.

- -> DNA replication in the cytosol. DNA replication, encoded by (MCE9653863.1 and MCE9656713.1 and (MCE9656304.1 or MCE9656418.1 or MCE9654668.1 or MCE9656605.1 or MCE9656541.1) and MCE9656091.1 and MCE9655649.1 and MCE9654695.1 and MCE9656718.1 and MCE9656433.1 and MCE9653820.1 and MCE9653928.1 and MCE9656719.1 and MCE9654696.1 and MCE9656714.1 and MCE9653849.1 and MCE9656812.1 and MCE9656200.1) or MCE9656479.1 or MCE9653961.1 or MCE9654504.1 or MCE9653989.1.
- 0.00719528 Mn2+ + 0.00309563 glycerol teichoic acid (n=45), linked, unsubstituted + 0.0251172 Phosphatidylglycerol dioctadecanoyl + 0.00309563 Stearoyllipoteichoic acid (n=24), linked, glucose substituted + 0.00719528 Heme + 0.0251172 Stearoylcardiolipin (B. subtilis) + 0.00309563 glycerol teichoic acid (n=45), linked, D-ala substituted + 0.00309563 tcam + 0.00309563 Stearoyllipoteichoic acid (n=24), linked, D-alanine substituted + 0.00309563 glycerol teichoic acid (n=45), linked, glucose substituted + 0.0116907 dGTP + 0.00719528 S-Adenosyl-L-methionine + 0.409331 Glycine + 0.176189 L-Phenylalanine + RNA transcription + Protein biosynthesis + 0.00719528 Siroheme + 0.161028 L-Proline + 0.00719528 Calomide + 0.00719528 Tetrahydrofolate + 0.00719528 FAD + 0.0544956 L-Tryptophan + 0.0151845 TTP + 0.0424026 GTP + 0.11104 L-Tyrosine + 0.186842 L-Threonine + 0.00309563 Stearoyllipoteichoic acid (n=24), linked, unsubstituted + 0.267561 L-Alanine + 0.00719528 Sulfate + 0.0261242 CTP + 0.261005 L-Glutamine + 0.0251172 phosphatidylethanolamine dioctadecanoyl + 41.2914 ATP + 0.00719528 NADP + 0.056954 L-Cysteine + 0.00719528 Fe2+ + 0.00719528 BIOT + 0.193398 L-Arginine + 0.00719528 Putrescine + 0.34746 L-Leucine + 0.00719528 UDP-N-acetylglucosamine + 0.00719528 CoA + 0.00719528 ACP + 0.00719528 Spermidine + 0.00309563 Stearoyllipoteichoic acid (n=24), linked, N-acetyl-D-glucosamine + 0.148326 L-Aspartate + 0.00719528 TPP + 0.00719528 Mg + 0.00309563 Bactoprenyl diphosphate + 0.00719528 NAD + DNA replication + 0.261005 L-Glutamate + 0.00309563 Peptidoglycan polymer (n subunits) + 0.0151845 dATP + 0.00719528 FMN + 0.00719528 Ca2+ + 0.00719528 K+ + 0.216753 L-Serine + 0.00719528 GSH + 0.00719528 Zn2+ + 0.00719528 Menaquinone 8 + 0.307716 L-Valine + 0.148326 L-Asparagine + 41.257 H+ + 0.0819482 L-Histidine + 0.113498 L-Methionine + 0.00719528 Cl- + 0.0116907 dCTP + 0.00719528 Riboflavin + 0.270429 L-Isoleucine + 0.0282247 UTP + 0.00719528 5-Methyltetrahydrofolate + 0.00719528 fe3 + 0.323695 L-Lysine + 0.00719528 10-Formyltetrahydrofolate + 0.00719528 Ubiquinone-8 + 0.00719528 Co2+ + 0.00719528 Cu2+ + 0.00719528 Pyridoxal phosphate + 0.00719528 2-Demethylmenaquinone 8 -> Biomass + 0.00719528 Cobinamide + 41.2498 Phosphate + 0.00719528 apo-ACP + 0.00719528 Dimethylbenzimidazole + 41.257 ADP + 0.0123825 Peptidoglycan polymer (n-1 subunits) + 45.354 H2O + 0.184897 PPi in the cytosol. biomass, no gene assigned.
- Peptidoglycan polymer (n-1 subunits) + Undecaprenyl-diphospho-N-acetylmuramoyl--N-acetylglucosamine-L-ala-D-glu-meso-2-6-diaminopimeloyl-D-ala-D-ala <-> Bactoprenyl diphosphate + Peptidoglycan polymer (n subunits) in the cytosol. Peptidoglycan subunit synthesis, encoded by MCE9656850.1 or MCE9654314.1.
- Prenol-45n teichoic acid-glucose substituted + Peptidoglycan polymer (n-1 subunits) -> H+ + Undecaprenylphosphate + glycerol teichoic acid (n=45), linked, glucose substituted in the cytosol. Teichoic acid (glucose substituted) export (EC 3.6.3.40), no gene assigned.
- Prenol-45n teichoic acid + Peptidoglycan polymer (n-1 subunits) -> H+ + Undecaprenylphosphate + glycerol teichoic acid (n=45), linked, unsubstituted in the cytosol. Teichoic acid (unsubstituted) export (EC 3.6.3.40), no gene assigned.
- Prenol-45n teichoic acid-alanine substituted + Peptidoglycan polymer (n-1 subunits) -> H+ + Undecaprenylphosphate + glycerol teichoic acid (n=45), linked, D-ala substituted in the cytosol. Teichoic acid (D-alanine substituted) export (EC 3.6.3.40), no gene assigned.
- gly-asp-L + H2O <-> L-Aspartate + Glycine in the cytosol. aminopeptidase (EC 3.4.13.18), encoded by MCE9656885.1 or MCE9656885.1 or MCE9655432.1 or MCE9655047.1 or MCE9656448.1 or MCE9653758.1.
- Gly-Phe + H2O <-> L-Phenylalanine + Glycine in the cytosol. Gly-Phe aminopeptidase (EC 3.4.11.2), encoded by MCE9656885.1 or MCE9656885.1 or MCE9655432.1 or MCE9655047.1 or MCE9656448.1 or MCE9653758.1.
- H2O + L-alanylglycine <-> L-Alanine + Glycine in the cytosol. aminopeptidase (EC 3.4.13.18), encoded by MCE9656885.1 or MCE9656885.1 or MCE9655432.1 or MCE9655047.1 or MCE9656448.1 or MCE9653758.1.
- Gly-Tyr + H2O <-> L-Tyrosine + Glycine in the cytosol. Gly-Try aminopeptidase (EC 3.4.11.2), encoded by MCE9656885.1 or MCE9656885.1 or MCE9655432.1 or MCE9655047.1 or MCE9656448.1 or MCE9653758.1.
- Gly-Gln + H2O <-> Glycine + L-Glutamine in the cytosol. aminopeptidase (EC 3.4.13.18), encoded by MCE9656885.1 or MCE9656885.1 or MCE9655432.1 or MCE9655047.1 or MCE9656448.1 or MCE9653758.1.
- Gly-Cys + H2O <-> Glycine + L-Cysteine in the cytosol. Gly-Cys aminopeptidase (EC 3.4.11.2), encoded by MCE9656885.1 or MCE9656885.1 or MCE9655432.1 or MCE9655047.1 or MCE9656448.1 or MCE9653758.1.
- gly-glu-L + H2O <-> L-Glutamate + Glycine in the cytosol. methionyl aminopeptidase, encoded by MCE9656885.1 or MCE9656885.1 or MCE9655432.1 or MCE9655047.1 or MCE9656448.1 or MCE9653758.1.
- 10-Formyltetrahydrofolate + ATP + L-Glutamate -> 10-Formyl-THF-L-glutamate + ADP + Phosphate + H+ in the cytosol. 10-Formyltetrahydrofolate:L-glutamate ligase (ADP-forming) (EC 6.3.2.12, 6.3.2.17), encoded by MCE9656310.1 and MCE9656310.1.
- H2O + ala-L-glu-L <-> L-Glutamate + L-Alanine in the cytosol. methionyl aminopeptidase, encoded by MCE9656885.1 or MCE9656885.1 or MCE9655432.1 or MCE9655047.1 or MCE9656448.1 or MCE9653758.1.
- H2O + ala-L-Thr-L <-> L-Threonine + L-Alanine in the cytosol. methionyl aminopeptidase, encoded by MCE9656885.1 or MCE9656885.1 or MCE9655432.1 or MCE9655047.1 or MCE9656448.1 or MCE9653758.1.
- Ala-Gln + H2O <-> L-Alanine + L-Glutamine in the cytosol. aminopeptidase (EC 3.4.13.18), encoded by MCE9656885.1 or MCE9656885.1 or MCE9655432.1 or MCE9655047.1 or MCE9656448.1 or MCE9653758.1.
- H2O + ala-L-asp-L <-> L-Alanine + L-Aspartate in the cytosol. aminopeptidase (EC 3.4.13.18), encoded by MCE9656885.1 or MCE9656885.1 or MCE9655432.1 or MCE9655047.1 or MCE9656448.1 or MCE9653758.1.
- Ala-His + H2O <-> L-Alanine + L-Histidine in the cytosol. aminopeptidase (EC 3.4.13.18), encoded by MCE9656885.1 or MCE9656885.1 or MCE9655432.1 or MCE9655047.1 or MCE9656448.1 or MCE9653758.1.
- met-L-ala-L + H2O + H+ <-> L-Alanine + L-Methionine in the cytosol. methionyl aminopeptidase, encoded by MCE9656885.1 or MCE9656885.1 or MCE9655432.1 or MCE9655047.1 or MCE9656448.1 or MCE9653758.1.
- H2O + Gly-Met <-> Glycine + L-Methionine in the cytosol. aminopeptidase (EC 3.4.13.18), encoded by MCE9656885.1 or MCE9656885.1 or MCE9655432.1 or MCE9655047.1 or MCE9656448.1 or MCE9653758.1.
- Gly-Leu + H2O <-> Glycine + L-Leucine in the cytosol. Gly-Leu aminopeptidase (EC 3.4.11.2), encoded by MCE9656885.1 or MCE9656885.1 or MCE9655432.1 or MCE9655047.1 or MCE9656448.1 or MCE9653758.1.
- H2O + gly-asn-L <-> Glycine + L-Asparagine in the cytosol. methionyl aminopeptidase, encoded by MCE9656885.1 or MCE9656885.1 or MCE9655432.1 or MCE9655047.1 or MCE9656448.1 or MCE9653758.1.
- 1-Acyl-sn-glycero-3-phosphoethanolamine hexadec-9-enoyl + H2O <-> Glycerophosphoethanolamine + hexadecenoate + H+ in the cytosol. Lysophospholipase L1 (2-acylglycerophosphoethanolamine, n-C16:1) (periplasm) (EC 3.1.1.5), encoded by MCE9654295.1.
- 2-Acyl-sn-glycero-3-phosphoethanolamine dodecanoyl + H2O <-> H+ + Glycerophosphoethanolamine + ddca in the cytosol. Lysophospholipase L2 (2-acylglycerophosphoethanolamine, n-C12:0) (EC 3.1.1.5), encoded by MCE9654295.1.
- L-2-Lysophosphatidylethanolamine + H2O <-> H+ + Glycerophosphoethanolamine + octadecenoate in the cytosol. Lysophospholipase L1 (2-acylglycerophosphoethanolamine, n-C18:1) (periplasm) (EC 3.1.1.5), encoded by MCE9654295.1.
- 2-Acyl-sn-glycero-3-phosphoethanolamine (n-C16:0) + H2O <-> Palmitate + H+ + Glycerophosphoethanolamine in the cytosol. Lysophospholipase L2 (2-acylglycerophosphoethanolamine, n-C16:0) (EC 3.1.1.5), encoded by MCE9654295.1.
- 1-hexadecanoyl-sn-glycerol 3-phosphate + H2O <-> 2 H+ + Glycerol-3-phosphate + Palmitate in the cytosol. Lysophospholipase L1 (2-acylglycerophosphotidate, n-C16:0) (periplasm) (EC 3.1.1.5), encoded by MCE9654295.1.
- Glycerol-3-phosphate + CDP-1,2-diisopentadecanoylglycerol <-> Diisopentadecanoylphosphatidylglycerophosphate + CMP in the cytosol. isopentadecanoyl-CDPdiacylglycerol:sn-glycerol-3-phosphate 3-phosphatidyltransferase (EC 2.7.8.5), encoded by MCE9656651.1.
- 2-dodecanoyl-sn-glycerol 3-phosphate + H2O <-> ddca + 2 H+ + Glycerol-3-phosphate in the cytosol. Lysophospholipase L2 (2-acylglycerophosphotidate, n-C12:0) (EC 3.1.1.5), encoded by MCE9654295.1.
- 1-dodecanoyl-sn-glycerol 3-phosphate + H2O <-> H+ + Glycerol-3-phosphate + ddca in the cytosol. Lysophospholipase L1 (2-acylglycerophosphotidate, n-C12:0) (periplasm) (EC 3.1.1.5), encoded by MCE9654295.1.
- 2-octadec-11-enoyl-sn-glycerol 3-phosphate + H2O <-> octadecenoate + 2 H+ + Glycerol-3-phosphate in the cytosol. Lysophospholipase L2 (2-acylglycerophosphotidate, n-C18:1) (EC 3.1.1.5), encoded by MCE9654295.1.
- 1-octadec-11-enoyl-sn-glycerol 3-phosphate + H2O <-> 2 H+ + Glycerol-3-phosphate + octadecenoate in the cytosol. Lysophospholipase L1 (2-acylglycerophosphotidate, n-C18:1) (periplasm) (EC 3.1.1.5), encoded by MCE9654295.1.
- Glycerol-3-phosphate + CDP-1,2-dianteisopentadecanoylglycerol <-> Dianteisopentadecanoylphosphatidylglycerophosphate + CMP in the cytosol. anteisopentadecanoyl-CDPdiacylglycerol:sn-glycerol-3-phosphate 3-phosphatidyltransferase (EC 2.7.8.5), encoded by MCE9656651.1.
- CDP-1,2-dihexadecanoylglycerol + Glycerol-3-phosphate <-> Phosphatidylglycerophosphate dihexadecanoyl + CMP in the cytosol. Phosphatidylglycerol synthase (n-C16:0) (EC 2.7.8.5), encoded by MCE9656651.1.
- CDP-1,2-dioctadec-11-enoylglycerol + Glycerol-3-phosphate <-> Phosphatidylglycerophosphate dioctadec-11-enoyl + CMP in the cytosol. Phosphatidylglycerol synthase (n-C18:1) (EC 2.7.8.5), encoded by MCE9656651.1.
- 2-octadecanoyl-sn-glycerol 3-phosphate + H2O <-> ocdca + 2 H+ + Glycerol-3-phosphate in the cytosol. Lysophospholipase L2 (2-acylglycerophosphotidate, n-C18:0) (EC 3.1.1.5), encoded by MCE9654295.1.
- 1-octadecanoyl-sn-glycerol 3-phosphate + H2O <-> H+ + Glycerol-3-phosphate + ocdca in the cytosol. Lysophospholipase L1 (2-acylglycerophosphotidate, n-C18:0) (periplasm) (EC 3.1.1.5), encoded by MCE9654295.1.
- Glycerol-3-phosphate + CDP-1,2-diisohexadecanoylglycerol <-> Diisohexadecanoylphosphatidylglycerophosphate + CMP in the cytosol. isohexadecanoyl-CDPdiacylglycerol:sn-glycerol-3-phosphate 3-phosphatidyltransferase (EC 2.7.8.5), encoded by MCE9656651.1.
- 2-hexadec-9-enoyl-sn-glycerol 3-phosphate + H2O <-> 2 H+ + Glycerol-3-phosphate + hexadecenoate in the cytosol. Lysophospholipase L2 (2-acylglycerophosphotidate, n-C16:1) (EC 3.1.1.5), encoded by MCE9654295.1.
- Glycerol-3-phosphate + Dodecanoyl-ACP -> ACP + 1-dodecanoyl-sn-glycerol 3-phosphate in the cytosol. glycerol-3-phosphate acyltransferase (C12:0) (EC 2.3.1.15), encoded by MCE9654513.1 or MCE9653845.1.
- ATP + ACP + hexadecenoate -> Hexadecenoyl-ACP + PPi + AMP + 2 H+ in the cytosol. acyl-[acyl-carrier-protein] synthetase  (n-C16:1) (EC 6.2.1.20), encoded by MCE9654513.1 or MCE9653845.1.
- ATP + ddca + ACP -> PPi + AMP + H+ + Dodecanoyl-ACP in the cytosol. laurate-[acyl-carrier-protein] ligase (EC 6.2.1.20), encoded by MCE9654513.1 or MCE9653845.1.
- ATP + ACP + tetradecenoate -> PPi + AMP + 2 H+ + Tetradecenoyl-ACP in the cytosol. acyl-[acyl-carrier-protein] synthetase  (n-C14:1) (EC 6.2.1.20), encoded by MCE9654513.1 or MCE9653845.1.
- Tetradecenoyl-ACP + 2 H+ + Glycerol-3-phosphate -> ACP + 1-tetradec-7-enoyl-sn-glycerol 3-phosphate in the cytosol. glycerol-3-phosphate acyltransferase (C14:1) (EC 2.3.1.15), encoded by MCE9654513.1 or MCE9653845.1.
- 1-tetradec-7-enoyl-sn-glycerol 3-phosphate + H2O -> tetradecenoate + 2 H+ + Glycerol-3-phosphate in the cytosol. Lysophospholipase L1 (2-acylglycerophosphotidate, n-C14:1) (periplasm) (EC 3.1.1.5), encoded by MCE9654295.1.
- Glycerol-3-phosphate + CDP-1,2-dioctadecanoylglycerol <-> Phosphatidylglycerophosphate dioctadecanoyl + CMP in the cytosol. Phosphatidylglycerol synthase (n-C18:0) (EC 2.7.8.5), encoded by MCE9656651.1.
- H2O + Phosphatidylglycerophosphate dioctadecanoyl -> Phosphate + H+ + Phosphatidylglycerol dioctadecanoyl in the cytosol. phosphatidylglycerol phosphate phosphatase (n-C18:0) (EC 3.1.3.27), no gene assigned.
- 2 Phosphatidylglycerol dioctadecanoyl -> Glycerol + Stearoylcardiolipin (B. subtilis) in the cytosol. stearoyl-cardiolipin synthase, no gene assigned.
- 2-hexadecanoyl-sn-glycerol 3-phosphate + H2O <-> 2 H+ + Glycerol-3-phosphate + Palmitate in the cytosol. Lysophospholipase L2 (2-acylglycerophosphotidate, n-C16:0) (EC 3.1.1.5), encoded by MCE9654295.1.
- Glycerol-3-phosphate + CDP-1,2-ditetradec-7-enoylglycerol <-> Phosphatidylglycerophosphate ditetradec-7-enoyl + CMP in the cytosol. Phosphatidylglycerol synthase (n-C14:1) (EC 2.7.8.5), encoded by MCE9656651.1.
- 2-tetradecanoyl-sn-glycerol 3-phosphate + H2O <-> 2 H+ + Glycerol-3-phosphate + Myristic acid in the cytosol. Lysophospholipase L2 (2-acylglycerophosphotidate, n-C14:0) (EC 3.1.1.5), encoded by MCE9654295.1.
- Glycerophosphoserine + H2O <-> L-Serine + H+ + Glycerol-3-phosphate in the cytosol. Glycerophosphodiester phosphodiesterase (Glycerophosphoserine) (EC 3.1.4.46), encoded by MCE9655182.1 or MCE9655753.1.
- CDP-1,2-diisohexadecanoylglycerol + L-Serine -> Diisohexadecanoylphosphatidylserine + CMP + 2 H+ in the cytosol. isohexadecanoyl-CDPdiacylglycerol-serine O-phosphatidyltransferase (EC 2.7.8.8), encoded by MCE9654067.1.
- 2 H+ + Diisohexadecanoylphosphatidylserine -> Diisohexadecanoylphosphatidylethanolamine + CO2 in the cytosol. isohexadecanoyl-phosphatidylserine decarboxylase (EC 4.1.1.65), encoded by MCE9654807.1.
- CDP-1,2-diisotetradecanoylglycerol + L-Serine -> Diisotetradecanoylphosphatidylserine + CMP + 2 H+ in the cytosol. isotetradecanoyl-CDPdiacylglycerol-serine O-phosphatidyltransferase (EC 2.7.8.8), encoded by MCE9654067.1.
- 2 H+ + Diisotetradecanoylphosphatidylserine -> Diisotetradecanoylphosphatidylethanolamine + CO2 in the cytosol. isotetradecanoyl-phosphatidylserine decarboxylase (EC 4.1.1.65), encoded by MCE9654807.1.
- CDP-1,2-ditetradecanoylglycerol + L-Serine -> phosphatidylserine ditetradecanoyl + CMP + 2 H+ in the cytosol. Phosphatidylserine syntase (n-C14:0) (EC 2.7.8.8), encoded by MCE9654067.1.
- 2 H+ + phosphatidylserine ditetradecanoyl -> phosphatidylethanolamine ditetradecanoyl + CO2 in the cytosol. Phosphatidylserine decarboxylase (n-C14:0) (EC 4.1.1.65), encoded by MCE9654807.1.
- CDP-1,2-dihexadec-9-enoylglycerol + L-Serine -> phosphatidylserine dihexadec-9-enoyl + CMP + 2 H+ in the cytosol. Phosphatidylserine syntase (n-C16:1) (EC 2.7.8.8), encoded by MCE9654067.1.
- 2 H+ + phosphatidylserine dihexadec-9-enoyl -> phosphatidylethanolamine dihexadec-9enoyl + CO2 in the cytosol. Phosphatidylserine decarboxylase (n-C16:1) (EC 4.1.1.65), encoded by MCE9654807.1.
- CDP-1,2-dianteisopentadecanoylglycerol + L-Serine -> Dianteisopentadecanoylphosphatidylserine + CMP + 2 H+ in the cytosol. anteisopentadecanoyl-CDPdiacylglycerol-serine O-phosphatidyltransferase (EC 2.7.8.8), encoded by MCE9654067.1.
- 2 H+ + Dianteisopentadecanoylphosphatidylserine -> Dianteisopentadecanoylphosphatidylethanolamine + CO2 in the cytosol. anteisopentadecanoyl-phosphatidylserine decarboxylase (EC 4.1.1.65), encoded by MCE9654807.1.
- CDP-1,2-dianteisoheptadecanoylglycerol + L-Serine -> Dianteisoheptadecanoylphosphatidylserine + CMP + 2 H+ in the cytosol. anteisoheptadecanoyl-CDPdiacylglycerol-serine O-phosphatidyltransferase (EC 2.7.8.8), encoded by MCE9654067.1.
- 2 H+ + Dianteisoheptadecanoylphosphatidylserine -> Dianteisoheptadecanoylphosphatidylethanolamine + CO2 in the cytosol. anteisoheptadecanoyl-phosphatidylserine decarboxylase (EC 4.1.1.65), encoded by MCE9654807.1.
- L-Serine + CDP-1,2-dioctadecanoylglycerol -> CMP + 2 H+ + phosphatidylserine dioctadecanoyl in the cytosol. Phosphatidylserine syntase (n-C18:0) (EC 2.7.8.8), encoded by MCE9654067.1.
- phosphatidylserine dioctadecanoyl + 2 H+ -> phosphatidylethanolamine dioctadecanoyl + CO2 in the cytosol. Phosphatidylserine decarboxylase (n-C18:0) (EC 4.1.1.65), encoded by MCE9654807.1.
- L-Serine + CDP-1,2-didodecanoylglycerol -> CMP + 2 H+ + phosphatidylserine didodecanoyl in the cytosol. Phosphatidylserine syntase (n-C12:0) (EC 2.7.8.8), encoded by MCE9654067.1.
- phosphatidylserine didodecanoyl + 2 H+ -> phosphatidylethanolamine didodecanoyl + CO2 in the cytosol. Phosphatidylserine decarboxylase (n-C12:0) (EC 4.1.1.65), encoded by MCE9654807.1.
- L-Serine + CDP-1,2-diisopentadecanoylglycerol -> CMP + 2 H+ + Diisopentadecanoylphosphatidylserine in the cytosol. isopentadecanoyl-CDPdiacylglycerol-serine O-phosphatidyltransferase (EC 2.7.8.8), encoded by MCE9654067.1.
- Diisopentadecanoylphosphatidylserine + 2 H+ -> Diisopentadecanoylphosphatidylethanolamine + CO2 in the cytosol. isopentadecanoyl-phosphatidylserine decarboxylase (EC 4.1.1.65), encoded by MCE9654807.1.
- CDP-1,2-diisoheptadecanoylglycerol + L-Serine -> Diisoheptadecanoylphosphatidylserine + CMP + 2 H+ in the cytosol. isoheptadecanoyl-CDPdiacylglycerol-serine O-phosphatidyltransferase (EC 2.7.8.8), encoded by MCE9654067.1.
- 2 H+ + Diisoheptadecanoylphosphatidylserine -> Diisoheptadecanoylphosphatidylethanolamine + CO2 in the cytosol. isoheptadecanoyl-phosphatidylserine decarboxylase (EC 4.1.1.65), encoded by MCE9654807.1.
- L-Serine + CDP-1,2-dioctadec-11-enoylglycerol -> phosphatidylserine dioctadec-11-enoyl + CMP + 2 H+ in the cytosol. Phosphatidylserine syntase (n-C18:1) (EC 2.7.8.8), encoded by MCE9654067.1.
- 2 H+ + phosphatidylserine dioctadec-11-enoyl -> phosphatidylethanolamine dioctadec-11-enoyl + CO2 in the cytosol. Phosphatidylserine decarboxylase (n-C18:1) (EC 4.1.1.65), encoded by MCE9654807.1.
- L-Serine + CDP-1,2-ditetradec-7-enoylglycerol -> CMP + 2 H+ + phosphatidylserine ditetradec-7-enoyl in the cytosol. Phosphatidylserine syntase (n-C14:1) (EC 2.7.8.8), encoded by MCE9654067.1.
- phosphatidylserine ditetradec-7-enoyl + 2 H+ -> phosphatidylethanolamine ditetradec-7-enoyl + CO2 in the cytosol. Phosphatidylserine decarboxylase (n-C14:1) (EC 4.1.1.65), encoded by MCE9654807.1.
- L-Serine + CDP-1,2-dihexadecanoylglycerol -> CMP + 2 H+ + phosphatidylserine dihexadecanoyl in the cytosol. Phosphatidylserine syntase (n-C16:0) (EC 2.7.8.8), encoded by MCE9654067.1.
- phosphatidylserine dihexadecanoyl + 2 H+ -> phosphatidylethanolamine dihexadecanoyl + CO2 in the cytosol. Phosphatidylserine decarboxylase (n-C16:0) (EC 4.1.1.65), encoded by MCE9654807.1.
- Glycerol-3-phosphate + CDP-1,2-dianteisoheptadecanoylglycerol <-> Dianteisoheptadecanoylphosphatidylglycerophosphate + CMP in the cytosol. anteisoheptadecanoyl-CDPdiacylglycerol:sn-glycerol-3-phosphate 3-phosphatidyltransferase (EC 2.7.8.5), encoded by MCE9656651.1.
- Glycerol-3-phosphate + CDP-1,2-ditetradecanoylglycerol <-> Phosphatidylglycerophosphate ditetradecanoyl + CMP in the cytosol. Phosphatidylglycerol synthase (n-C14:0) (EC 2.7.8.5), encoded by MCE9656651.1.
- Glycerol-3-phosphate + CDP-1,2-diisoheptadecanoylglycerol <-> Diisoheptadecanoylphosphatidylglycerophosphate + CMP in the cytosol. isoheptadecanoyl-CDPdiacylglycerol:sn-glycerol-3-phosphate 3-phosphatidyltransferase (EC 2.7.8.5), encoded by MCE9656651.1.
- Palmitoyl-ACP + 2 H+ + Glycerol-3-phosphate -> ACP + 1-hexadecanoyl-sn-glycerol 3-phosphate in the cytosol. glycerol-3-phosphate acyltransferase (C16:0) (EC 2.3.1.15), encoded by MCE9654513.1 or MCE9653845.1.
- 1-hexadec-9-enoyl-sn-glycerol 3-phosphate + H2O <-> 2 H+ + Glycerol-3-phosphate + hexadecenoate in the cytosol. Lysophospholipase L1 (2-acylglycerophosphotidate, n-C16:1) (periplasm) (EC 3.1.1.5), encoded by MCE9654295.1.
- Glycerol-3-phosphate + CDP-1,2-diisotetradecanoylglycerol <-> Diisotetradecanoylphosphatidylglycerophosphate + CMP in the cytosol. isotetradecanoyl-CDPdiacylglycerol:sn-glycerol-3-phosphate 3-phosphatidyltransferase (EC 2.7.8.5), encoded by MCE9656651.1.
- H2O + 1-tetradecanoyl-sn-glycerol 3-phosphate <-> H+ + Glycerol-3-phosphate + Myristic acid in the cytosol. Lysophospholipase L1 (2-acylglycerophosphotidate, n-C14:0) (periplasm) (EC 3.1.1.5), encoded by MCE9654295.1.
- Glycerol-3-phosphate + CDP-1,2-didodecanoylglycerol <-> Phosphatidylglycerophosphate didodecanoyl + CMP in the cytosol. Phosphatidylglycerol synthase (n-C12:0) (EC 2.7.8.5), encoded by MCE9656651.1.
- Glycerol-3-phosphate + CDP-1,2-dihexadec-9-enoylglycerol <-> Phosphatidylglycerophosphate dihexadec-9-enoyl + CMP in the cytosol. Phosphatidylglycerol synthase (n-C16:1) (EC 2.7.8.5), encoded by MCE9656651.1.
- 2-Acyl-sn-glycero-3-phosphoethanolamine tetradecanoyl + H2O <-> Myristic acid + H+ + Glycerophosphoethanolamine in the cytosol. Lysophospholipase L2 (2-acylglycerophosphoethanolamine, n-C14:0) (EC 3.1.1.5), encoded by MCE9654295.1.
- 2-Acyl-sn-glycero-3-phosphoethanolamine octadec-11-enoyl + H2O <-> H+ + Glycerophosphoethanolamine + octadecenoate in the cytosol. Lysophospholipase L2 (2-acylglycerophosphoethanolamine, n-C18:1) (EC 3.1.1.5), encoded by MCE9654295.1.
- 2-Acyl-sn-glycero-3-phosphoethanolamine (n-C18:0) + H2O <-> H+ + Glycerophosphoethanolamine + ocdca in the cytosol. Lysophospholipase L2 (2-acylglycerophosphoethanolamine, n-C18:0) (EC 3.1.1.5), encoded by MCE9654295.1.
- 1-Acyl-sn-glycero-3-phosphoethanolamine tetradecanoyl + H2O <-> H+ + Glycerophosphoethanolamine + Myristic acid in the cytosol. Lysophospholipase L1 (2-acylglycerophosphoethanolamine, n-C14:0) (periplasm) (EC 3.1.1.5), encoded by MCE9654295.1.
- 1-Acyl-sn-glycero-3-phosphoethanolamine dodecanoyl + H2O <-> H+ + Glycerophosphoethanolamine + ddca in the cytosol. Lysophospholipase L1 (2-acylglycerophosphoethanolamine, n-C12:0) (periplasm) (EC 3.1.1.5), encoded by MCE9654295.1.
- 1-Acyl-sn-glycero-3-phosphoethanolamine hexadecanoyl + H2O <-> H+ + Palmitate + Glycerophosphoethanolamine in the cytosol. Lysophospholipase L1 (2-acylglycerophosphoethanolamine, n-C16:0) (periplasm) (EC 3.1.1.5), encoded by MCE9654295.1.
- 1-Acyl-sn-glycero-3-phosphoglycerol hexadecanoyl + H2O <-> H+ + Palmitate + Glycerophosphoglycerol in the cytosol. Lysophospholipase L1 (2-acylglycerophosphoglycerol, n-C16:0) (periplasm) (EC 3.1.1.5), encoded by MCE9654295.1.
- 2-Acyl-sn-glycero-3-phosphoglycerol hexadecanoyl + H2O <-> H+ + Palmitate + Glycerophosphoglycerol in the cytosol. Lysophospholipase L2 (2-acylglycerophosphoglycerol, n-C16:0) (EC 3.1.1.5), encoded by MCE9654295.1.
- Glycerophosphoglycerol + H2O -> Glycerol + H+ + Glycerol-3-phosphate in the cytosol. Glycerophosphodiester phosphodiesterase (Glycerophosphoglycerol) (EC 3.1.4.46), encoded by MCE9655182.1 or MCE9655753.1.
- 1-Acyl-sn-glycero-3-phosphoglycerol hexadec-9-enoyl + H2O <-> H+ + Glycerophosphoglycerol + hexadecenoate in the cytosol. Lysophospholipase L1 (2-acylglycerophosphoglycerol, n-C16:1) (periplasm) (EC 3.1.1.5), encoded by MCE9654295.1.
- 2-Acyl-sn-glycero-3-phosphoglycerol dodecanoyl + H2O <-> H+ + ddca + Glycerophosphoglycerol in the cytosol. Lysophospholipase L2 (2-acylglycerophosphoglycerol, n-C12:0) (EC 3.1.1.5), encoded by MCE9654295.1.
- 1-Acyl-sn-glycero-3-phosphoglycerol dodecanoyl + H2O <-> H+ + ddca + Glycerophosphoglycerol in the cytosol. Lysophospholipase L1 (2-acylglycerophosphoglycerol, n-C12:0) (periplasm) (EC 3.1.1.5), encoded by MCE9654295.1.
- 1-Acyl-sn-glycero-3-phosphoglycerol octadecanoyl + H2O <-> H+ + ocdca + Glycerophosphoglycerol in the cytosol. Lysophospholipase L1 (2-acylglycerophosphoglycerol, n-C18:0) (periplasm) (EC 3.1.1.5), encoded by MCE9654295.1.
- 2-Acyl-sn-glycero-3-phosphoglycerol octadecanoyl + H2O <-> H+ + ocdca + Glycerophosphoglycerol in the cytosol. Lysophospholipase L2 (2-acylglycerophosphoglycerol, n-C18:0) (EC 3.1.1.5), encoded by MCE9654295.1.
- 1-Acyl-sn-glycero-3-phosphoglycerol tetradec-7-enoyl + H2O <-> H+ + Glycerophosphoglycerol + tetradecenoate in the cytosol. Lysophospholipase L1 (2-acylglycerophosphoglycerol, n-C14:1) (periplasm) (EC 3.1.1.5), encoded by MCE9654295.1.
- 2-Acyl-sn-glycero-3-phosphoglycerol tetradecanoyl + H2O <-> H+ + Glycerophosphoglycerol + Myristic acid in the cytosol. Lysophospholipase L2 (2-acylglycerophosphoglycerol, n-C14:0) (EC 3.1.1.5), encoded by MCE9654295.1.
- 2-Acyl-sn-glycero-3-phosphoglycerol octadec-11-enoyl + H2O <-> H+ + Glycerophosphoglycerol + octadecenoate in the cytosol. Lysophospholipase L2 (2-acylglycerophosphoglycerol, n-C18:1) (EC 3.1.1.5), encoded by MCE9654295.1.
- 1-Acyl-sn-glycero-3-phosphoglycerol tetradecanoyl + H2O <-> H+ + Glycerophosphoglycerol + Myristic acid in the cytosol. Lysophospholipase L1 (2-acylglycerophosphoglycerol, n-C14:0) (periplasm) (EC 3.1.1.5), encoded by MCE9654295.1.
- 1-Acyl-sn-glycero-3-phosphoglycerol octadec-11-enoyl + H2O <-> H+ + Glycerophosphoglycerol + octadecenoate in the cytosol. Lysophospholipase L1 (2-acylglycerophosphoglycerol, n-C18:1) (periplasm) (EC 3.1.1.5), encoded by MCE9654295.1.
- 2-Acyl-sn-glycero-3-phosphoglycerol hexadec-9-enoyl + H2O <-> H+ + Glycerophosphoglycerol + hexadecenoate in the cytosol. Lysophospholipase L2 (2-acylglycerophosphoglycerol, n-C16:1) (EC 3.1.1.5), encoded by MCE9654295.1.
- 2-Acyl-sn-glycero-3-phosphoethanolamine hexadec-9-enoyl + H2O <-> H+ + Glycerophosphoethanolamine + hexadecenoate in the cytosol. Lysophospholipase L2 (2-acylglycerophosphoethanolamine, n-C16:1) (EC 3.1.1.5), encoded by MCE9654295.1.
- 1-Acyl-sn-glycero-3-phosphoethanolamine tetradec-7-enoyl + H2O <-> H+ + Glycerophosphoethanolamine + tetradecenoate in the cytosol. Lysophospholipase L1 (2-acylglycerophosphoethanolamine, n-C14:1) (periplasm) (EC 3.1.1.5), encoded by MCE9654295.1.
- 1,2-Dianteisopentadecanoyl-sn-glycerol + UDP-glucose <-> UDP + Monoglucosyl-1,2 dianteisopentadecanoylglycerol in the cytosol. anteisopentadecanoyl-UDP-glucosyltransferase (monoglucosyl), encoded by MCE9655357.1 or MCE9654104.1.
- UDP-glucose + Monoglucosyl-1,2 dianteisopentadecanoylglycerol <-> Diglucosyl-1,2 dianteisopentadecanoylglycerol + UDP in the cytosol. anteisopentadecanoyl-UDP-glucosyltransferase (diglucosyl), encoded by MCE9655357.1 or MCE9654104.1.
- 24 CDPglycerol + Diglucosyl-1,2 dianteisopentadecanoylglycerol <-> 24 CMP + 24 H+ + Anteisopentadecanoyllipoteichoic acid (n=24), linked, unsubstituted in the cytosol. anteisopentadecanoyl-lipoteichoic acid synthesis (n=24), linked, unsubstituted (EC 2.7.8.12), encoded by MCE9656221.1.
- Anteisopentadecanoyllipoteichoic acid (n=24), linked, unsubstituted + 24 UDP-N-acetylglucosamine <-> Anteisopentadecanoyllipoteichoic acid (n=24), linked, N-acetyl-D-glucosamine + 24 UDP in the cytosol. anteisopentadecanoyl-lipoteichoic acid synthesis (n=24), linked, N-acetylglucosamine substituted (EC 2.7.8.-), encoded by MCE9654247.1.
- Myristoyl-ACP + 1-tetradecanoyl-sn-glycerol 3-phosphate + H+ -> ACP + 1,2-ditetradecanoyl-sn-glycerol 3-phosphate in the cytosol. 1-tetradecanoyl-sn-glycerol 3-phosphate O-acyltransferase (n-C14:0) (EC 2.3.1.51), encoded by MCE9653669.1 or MCE9656209.1 or MCE9654074.1.
- CTP + 1,2-ditetradecanoyl-sn-glycerol 3-phosphate -> PPi + H+ + CDP-1,2-ditetradecanoylglycerol in the cytosol. CDP-diacylglycerol synthetase (n-C14:0) (EC 2.7.7.41), encoded by MCE9653870.1.
- 12-methyl-3-hydroxy-tetra-decanoyl-ACP <-> 12-methyl-trans-tetra-dec-2-enoyl-ACP + H2O in the cytosol. 12-methyl-3-hydroxy-tetra-decanoyl-ACP hydro-lyase (EC 4.2.1.0), encoded by MCE9654519.1.
- LACT + H2O <-> D-Glucose + Galactose in the cytosol. Lactose galactohydrolase (EC 3.2.1.108, 3.2.1.23), encoded by MCE9656142.1 or MCE9655347.1 or MCE9656139.1 or MCE9656674.1 or MCE9653676.1 or MCE9656123.1.
- Maltose + Maltohexaose <-> Maltoheptaose + D-Glucose in the cytosol. Amylomaltase (maltohexaose) (EC 2.4.1.25), encoded by MCE9653975.1.
- 1,2-Diacyl-sn-glycerol ditetradec-7-enoyl + ATP -> 1,2-ditetradec-7-enoyl-sn-glycerol 3-phosphate + ADP in the cytosol. diacylglycerol kinase (n-C14:1) (EC 2.7.1.107), encoded by MCE9653952.1.
- CTP + 1,2-ditetradec-7-enoyl-sn-glycerol 3-phosphate -> CDP-1,2-ditetradec-7-enoylglycerol + PPi + H+ in the cytosol. CDP-diacylglycerol synthetase (n-C14:1) (EC 2.7.7.41), encoded by MCE9653870.1.
- 1,2-Dianteisoheptadecanoyl-sn-glycerol + ATP <-> 1,2-dianteisoheptadecanoyl-sn-glycerol 3-phosphate + ADP in the cytosol. anteisoheptadecanoyl-Diacylglycerol kinase (EC 2.7.1.107), encoded by MCE9653952.1.
- CTP + 1,2-dianteisoheptadecanoyl-sn-glycerol 3-phosphate -> PPi + H+ + CDP-1,2-dianteisoheptadecanoylglycerol in the cytosol. anteisoheptadecanoyl-phosphatidate cytidylyltransferase (EC 2.7.7.41), encoded by MCE9653870.1.
- 7-methyl-3-hydroxy-octanoyl-ACP <-> 7-methyl-trans-oct-2-enoyl-ACP + H2O in the cytosol. 7-methyl-3-hydroxy-octanoyl-ACP hydro-lyase (EC 4.2.1.0), encoded by MCE9654519.1.
- UDP-glucose + 1,2-Dianteisoheptadecanoyl-sn-glycerol <-> Monoglucosyl-1,2 dianteisoheptadecanoylglycerol + UDP in the cytosol. anteisoheptadecanoyl-UDP-glucosyltransferase (monoglucosyl), encoded by MCE9655357.1 or MCE9654104.1.
- UDP-glucose + Monoglucosyl-1,2 dianteisoheptadecanoylglycerol <-> Diglucosyl-1,2 dianteisoheptadecanoylglycerol + UDP in the cytosol. anteisoheptadecanoyl-UDP-glucosyltransferase (diglucosyl), encoded by MCE9655357.1 or MCE9654104.1.
- 24 CDPglycerol + Diglucosyl-1,2 dianteisoheptadecanoylglycerol <-> Anteisoheptadecanoyllipoteichoic acid (n=24), linked, unsubstituted + 24 CMP + 24 H+ in the cytosol. anteisoheptadecanoyl-lipoteichoic acid synthesis (n=24), linked, unsubstituted (EC 2.7.8.12), encoded by MCE9656221.1.
- TTP + NAD -> dTDP + NADP + H+ in the cytosol. NAD kinase (dTTP) (EC 2.7.1.23), encoded by MCE9654736.1.
- gly-pro-L + H2O -> L-Proline + Glycine in the cytosol. methionyl aminopeptidase, encoded by MCE9656885.1 or MCE9656885.1 or MCE9655432.1 or MCE9655047.1 or MCE9656448.1 or MCE9653758.1.
- N-Acetyl-D-glucosamine(anhydrous)N-Acetylmuramyl-tetrapeptide + H2O <-> N-Acetyl-D-glucosamine + 1,6-anhydrous-N-Acetylmuramyl-tetrapeptide in the cytosol. N-Acetyl-D-glucosamine(anhydrous)N-Acetylmuramyl-tetrapeptide beta -1,4-N-acetylglucosaminidase, encoded by MCE9656129.1.